Fatty acid biosynthesis in Bifidobacterium longum subsp. infantis ATCC 15697 = JCM 1222 = DSM 20088
Subsystem of BI_AH_community (m-3-lab/giFBA), a genome-scale metabolic model of Bifidobacterium longum subsp. infantis ATCC 15697 = JCM 1222 = DSM 20088. It holds 34 reactions and 15 genes.
The model file names no subsystems; reactions are grouped by the subsystem or pathway that their identifiers have in BiGG, VMH, KEGG or MetaCyc, so a group may be only a fragment of its pathway.

1. 3-oxoacyl-[acyl-carrier-protein] reductase (n-C10:0), EC 1.1.1.100
   3-Oxodecanoyl-[acyl-carrier protein] + H+ + NADPH ⇌ (R)-3-Hydroxydecanoyl-[acyl-carrier protein] + NADP+  (c__BI)
   Genes: 391904.5.peg.152

2. 3-oxoacyl-[acyl-carrier-protein] reductase (n-C12:0), EC 1.1.1.100
   3-Oxododecanoyl-[acyl-carrier protein] + H+ + NADPH ⇌ (R)-3-Hydroxydodecanoyl-[acyl-carrier protein] + NADP+  (c__BI)
   Genes: 391904.5.peg.152

3. 3-oxoacyl-[acyl-carrier-protein] reductase (n-C14:0), EC 1.1.1.100
   3-Oxotetradecanoyl-[acyl-carrier protein] + H+ + NADPH ⇌ (R)-3-Hydroxytetradecanoyl-[acyl-carrier protein] + NADP+  (c__BI)
   Genes: 391904.5.peg.152

4. 3-oxoacyl-[acyl-carrier-protein] reductase (n-C16:0), EC 1.1.1.100
   3-Oxohexadecanoyl-[acyl-carrier protein] + H+ + NADPH ⇌ R-3-hydroxypalmitoyl-[acyl-carrier protein] + NADP+  (c__BI)
   Genes: 391904.5.peg.152

5. 3-oxoacyl-[acyl-carrier-protein] reductase (n-C4:0), EC 1.1.1.100
   Acetoacetyl-ACP + H+ + NADPH ⇌ (3R)-3-Hydroxyacyl-[acyl-carrier protein] + NADP+  (c__BI)
   Genes: 391904.5.peg.152

6. 3-oxoacyl-[acyl-carrier-protein] reductase (n-C6:0), EC 1.1.1.100
   3-Oxohexanoyl-[acyl-carrier protein] + H+ + NADPH ⇌ (R)-3-Hydroxyhexanoyl-[acyl-carrier protein] + NADP+  (c__BI)
   Genes: 391904.5.peg.152

7. 3-oxoacyl-[acyl-carrier-protein] reductase (n-C8:0), EC 1.1.1.100
   3-Oxooctanoyl-[acyl-carrier protein] + H+ + NADPH ⇌ (R)-3-Hydroxyoctanoyl-[acyl-carrier protein] + NADP+  (c__BI)
   Genes: 391904.5.peg.152

8. C160 Fatty Acid Activation, EC 6.2.1.3
   Hexadecanoate (n-C16:0) + ATP + CoA → AMP + Palmitoyl-CoA (n-C16:0CoA) + Diphosphate  (c__BI)
   Genes: 391904.5.peg.1049 or 391904.5.peg.429 or 391904.5.peg.591

9. Acetyl Coenzyme A Carboxylase, EC 6.4.1.2
   ATP + Bicarbonate + Acetyl-CoA → ADP + Malonyl-CoA + H+ + phosphate  (c__AH)
   Genes: 411469.3.peg.2322

10. Malonyl Coenzyme A-Acp Transacylase, EC 2.3.1.85
   acyl carrier protein + Malonyl-CoA ⇌ CoA + Malonyl-[acyl-carrier protein]  (c__AH)
   Genes: 411469.3.peg.1953

11. 3-oxoacyl-[acyl-carrier-protein] synthase (n-C10:0), EC 2.3.1.41
   Malonyl-[acyl-carrier protein] + Octanoyl-ACP (n-C8:0ACP) + H+ → CO2 + 3-Oxodecanoyl-[acyl-carrier protein] + acyl carrier protein  (c__AH)
   Genes: 411469.3.peg.1950 and 411469.3.peg.1955

12. 3-oxoacyl-[acyl-carrier-protein] reductase (n-C10:0), EC 1.1.1.100
   3-Oxodecanoyl-[acyl-carrier protein] + H+ + NADPH ⇌ (R)-3-Hydroxydecanoyl-[acyl-carrier protein] + NADP+  (c__AH)
   Genes: 411469.3.peg.1581 or 411469.3.peg.1764 or 411469.3.peg.1954 or 411469.3.peg.56

13. 3-hydroxyacyl-[acyl-carrier-protein] dehydratase (n-C10:0), EC 4.2.1.59
   (R)-3-Hydroxydecanoyl-[acyl-carrier protein] → trans-Dec-2-enoyl-[acyl-carrier protein] + H2O  (c__AH)
   Genes: 411469.3.peg.1957

14. Acetyl Coenzyme A Acp Transacylase, EC 2.3.1.38
   acyl carrier protein + Acetyl-CoA ⇌ Acetyl-ACP + CoA  (c__AH)
   Genes: 411469.3.peg.1950 and 411469.3.peg.1955

15. beta-ketoacyl-ACP synthase, EC 2.3.1.41
   Acetyl-ACP + H+ + Malonyl-[acyl-carrier protein] → acyl carrier protein + Acetoacetyl-ACP + CO2  (c__AH)
   Genes: 411469.3.peg.1950 and 411469.3.peg.1955

16. hexadecanoyl-ACP[acyl-carrier-protein] transferase, EC 2.3.1.180
   CoA + Palmitoyl-ACP (n-C16:0ACP) ⇌ acyl carrier protein + Palmitoyl-CoA (n-C16:0CoA)  (c__AH)
   Genes: 411469.3.peg.1953

17. 3-oxoacyl-[acyl-carrier-protein] reductase (n-C4:0), EC 1.1.1.100
   Acetoacetyl-ACP + H+ + NADPH ⇌ (3R)-3-Hydroxyacyl-[acyl-carrier protein] + NADP+  (c__AH)
   Genes: 411469.3.peg.1581 or 411469.3.peg.1764 or 411469.3.peg.1954 or 411469.3.peg.56

18. 3-hydroxyacyl-[acyl-carrier-protein] dehydratase (n-C4:0), EC 4.2.1.59
   (3R)-3-Hydroxyacyl-[acyl-carrier protein] → But-2-enoyl-[acyl-carrier protein] + H2O  (c__AH)
   Genes: 411469.3.peg.1957

19. 3-oxoacyl-[acyl-carrier-protein] synthase (n-C12:0), EC 2.3.1.41
   Decanoyl-ACP (n-C10:0ACP) + H+ + Malonyl-[acyl-carrier protein] → 3-Oxododecanoyl-[acyl-carrier protein] + acyl carrier protein + CO2  (c__AH)
   Genes: 411469.3.peg.1950 and 411469.3.peg.1955

20. 3-oxoacyl-[acyl-carrier-protein] reductase (n-C12:0), EC 1.1.1.100
   3-Oxododecanoyl-[acyl-carrier protein] + H+ + NADPH ⇌ (R)-3-Hydroxydodecanoyl-[acyl-carrier protein] + NADP+  (c__AH)
   Genes: 411469.3.peg.1581 or 411469.3.peg.1764 or 411469.3.peg.1954 or 411469.3.peg.56

21. 3-hydroxyacyl-[acyl-carrier-protein] dehydratase (n-C12:0), EC 4.2.1.59
   (R)-3-Hydroxydodecanoyl-[acyl-carrier protein] → trans-Dodec-2-enoyl-[acyl-carrier protein] + H2O  (c__AH)
   Genes: 411469.3.peg.1957

22. 3-oxoacyl-[acyl-carrier-protein] synthase (n-C14:0), EC 2.3.1.41
   Dodecanoyl-ACP (n-C12:0ACP) + H+ + Malonyl-[acyl-carrier protein] → 3-Oxotetradecanoyl-[acyl-carrier protein] + acyl carrier protein + CO2  (c__AH)
   Genes: 411469.3.peg.1950 and 411469.3.peg.1955

23. 3-oxoacyl-[acyl-carrier-protein] reductase (n-C14:0), EC 1.1.1.100
   3-Oxotetradecanoyl-[acyl-carrier protein] + H+ + NADPH ⇌ (R)-3-Hydroxytetradecanoyl-[acyl-carrier protein] + NADP+  (c__AH)
   Genes: 411469.3.peg.1581 or 411469.3.peg.1764 or 411469.3.peg.1954 or 411469.3.peg.56

24. 3-hydroxyacyl-[acyl-carrier-protein] dehydratase (n-C14:0), EC 4.2.1.59
   (R)-3-Hydroxytetradecanoyl-[acyl-carrier protein] → trans-Tetradec-2-enoyl-[acyl-carrier protein] + H2O  (c__AH)
   Genes: 411469.3.peg.1957

25. 3-oxoacyl-[acyl-carrier-protein] synthase (n-C16:0), EC 2.3.1.41
   Myristoyl-ACP (n-C14:0ACP) + H+ + Malonyl-[acyl-carrier protein] → 3-Oxohexadecanoyl-[acyl-carrier protein] + acyl carrier protein + CO2  (c__AH)
   Genes: 411469.3.peg.1950 and 411469.3.peg.1955

26. 3-oxoacyl-[acyl-carrier-protein] reductase (n-C16:0), EC 1.1.1.100
   3-Oxohexadecanoyl-[acyl-carrier protein] + H+ + NADPH ⇌ R-3-hydroxypalmitoyl-[acyl-carrier protein] + NADP+  (c__AH)
   Genes: 411469.3.peg.1581 or 411469.3.peg.1764 or 411469.3.peg.1954 or 411469.3.peg.56

27. 3-hydroxyacyl-[acyl-carrier-protein] dehydratase (n-C16:0), EC 4.2.1.59
   R-3-hydroxypalmitoyl-[acyl-carrier protein] → trans-Hexadec-2-enoyl-[acyl-carrier protein] + H2O  (c__AH)
   Genes: 411469.3.peg.1957

28. 3-oxoacyl-[acyl-carrier-protein] synthase (n-C6:0), EC 2.3.1.41
   Butyryl-ACP (n-C4:0ACP) + H+ + Malonyl-[acyl-carrier protein] → 3-Oxohexanoyl-[acyl-carrier protein] + acyl carrier protein + CO2  (c__AH)
   Genes: 411469.3.peg.1950 and 411469.3.peg.1955

29. 3-oxoacyl-[acyl-carrier-protein] reductase (n-C6:0), EC 1.1.1.100
   3-Oxohexanoyl-[acyl-carrier protein] + H+ + NADPH ⇌ (R)-3-Hydroxyhexanoyl-[acyl-carrier protein] + NADP+  (c__AH)
   Genes: 411469.3.peg.1581 or 411469.3.peg.1764 or 411469.3.peg.1954 or 411469.3.peg.56

30. 3-hydroxyacyl-[acyl-carrier-protein] dehydratase (n-C6:0), EC 4.2.1.59
   (R)-3-Hydroxyhexanoyl-[acyl-carrier protein] → trans-Hex-2-enoyl-[acyl-carrier protein] + H2O  (c__AH)
   Genes: 411469.3.peg.1957

31. 3-oxoacyl-[acyl-carrier-protein] synthase (n-C8:0), EC 2.3.1.41
   Hexanoyl-ACP (n-C6:0ACP) + H+ + Malonyl-[acyl-carrier protein] → 3-Oxooctanoyl-[acyl-carrier protein] + acyl carrier protein + CO2  (c__AH)
   Genes: 411469.3.peg.1950 and 411469.3.peg.1955

32. 3-oxoacyl-[acyl-carrier-protein] reductase (n-C8:0), EC 1.1.1.100
   3-Oxooctanoyl-[acyl-carrier protein] + H+ + NADPH ⇌ (R)-3-Hydroxyoctanoyl-[acyl-carrier protein] + NADP+  (c__AH)
   Genes: 411469.3.peg.1581 or 411469.3.peg.1764 or 411469.3.peg.1954 or 411469.3.peg.56

33. 3-hydroxyacyl-[acyl-carrier-protein] dehydratase (n-C8:0), EC 4.2.1.59
   (R)-3-Hydroxyoctanoyl-[acyl-carrier protein] → trans-Oct-2-enoyl-[acyl-carrier protein] + H2O  (c__AH)
   Genes: 411469.3.peg.1957

34. C160 Fatty Acid Activation, EC 6.2.1.3
   Hexadecanoate (n-C16:0) + ATP + CoA → AMP + Palmitoyl-CoA (n-C16:0CoA) + Diphosphate  (c__AH)
   Genes: 411469.3.peg.1032 or 411469.3.peg.273

Genes: 391904.5.peg.152, 391904.5.peg.1049, 391904.5.peg.429, 391904.5.peg.591, 411469.3.peg.1957, 411469.3.peg.1581, 411469.3.peg.1764, 411469.3.peg.1954, 411469.3.peg.56, 411469.3.peg.1950, 411469.3.peg.1955, 411469.3.peg.2322, 411469.3.peg.1032, 411469.3.peg.273, 411469.3.peg.1953